BiGGr 562_63869: Transport, Inner Membrane (part 1 of 3)
Organism: Escherichia coli (genome 562.63869)
365 reactions and 259 genes.
The model file names no subsystems; reactions are grouped by the subsystem or pathway that their identifiers have in BiGG, VMH, KEGG or MetaCyc, so a group may be only a fragment of its pathway.

1. taurine transport via ABC system (periplasm) (TAURabcpp), EC 3.6.3.36
   ATP(4-) [cytosol] + H2O [cytosol] + taurine [periplasm] => ADP(3-) [cytosol] + hydron [cytosol] + phosphate [cytosol] + taurine [cytosol]
   Genes: HJCGBEEI_00410 and HJCGBEEI_00413 and HJCGBEEI_00411

2. 2-oxoglutarate reversible transport via symport (periplasm) (AKGt2rpp)
   2-oxoglutarate(2-) [periplasm] + hydron [periplasm] <=> 2-oxoglutarate(2-) [cytosol] + hydron [cytosol]
   Genes: HJCGBEEI_02798

3. pyruvate reversible transport via proton symport (periplasm) (PYRt2rpp)
   hydron [periplasm] + pyruvate [periplasm] <=> hydron [cytosol] + pyruvate [cytosol]

4. thymidine transport in via proton symport (periplasm) (THMDt2pp:2)
   hydron [periplasm] + thymidine [periplasm] <=> hydron [cytosol] + thymidine [cytosol]
   Genes: HJCGBEEI_02578

5. L-tryptophan reversible transport via proton symport (periplasm) (TRPt2rpp)
   hydron [periplasm] + L-tryptophan zwitterion [periplasm] <=> hydron [cytosol] + L-tryptophan zwitterion [cytosol]
   Genes: HJCGBEEI_03429 or HJCGBEEI_04039 or HJCGBEEI_00137

6. L-tyrosine reversible transport via proton symport (periplasm) (TYRt2rpp)
   hydron [periplasm] + L-tyrosine [periplasm] <=> hydron [cytosol] + L-tyrosine [cytosol]
   Genes: HJCGBEEI_02039 or HJCGBEEI_00137

7. Xanthosine transport via proton symport (periplasm) (XTSNt2rpp)
   hydron [periplasm] + xanthosine [periplasm] <=> hydron [cytosol] + xanthosine [cytosol]
   Genes: HJCGBEEI_02578

8. acetoacetate transport via proton symport  (periplasm) (ACACt2pp)
   acetoacetate [periplasm] + hydron [periplasm] <=> acetoacetate [cytosol] + hydron [cytosol]
   Genes: HJCGBEEI_02379

9. L-arabinose transport via proton symport (periplasm) (ARBt2rpp)
   aldehydo-L-arabinose [periplasm] + hydron [periplasm] <=> aldehydo-L-arabinose [cytosol] + hydron [cytosol]
   Genes: HJCGBEEI_03044

10. L-arabinose transport via proton antiport (periplasm) (ARBt3ipp)
   aldehydo-L-arabinose [cytosol] + hydron [periplasm] => aldehydo-L-arabinose [periplasm] + hydron [cytosol]
   Genes: HJCGBEEI_01678

11. L-arabinose transport via ABC system (periplasm) (ARBabcpp), EC 3.6.3.17
   aldehydo-L-arabinose [periplasm] + ATP(4-) [cytosol] + H2O [cytosol] => ADP(3-) [cytosol] + aldehydo-L-arabinose [cytosol] + hydron [cytosol] + phosphate [cytosol]
   Genes: HJCGBEEI_02030 and HJCGBEEI_02032 and HJCGBEEI_02031

12. adenine transport via proton symport (reversible) (periplasm) (ADEt2rpp)
   adenine [periplasm] + hydron [periplasm] <=> adenine [cytosol] + hydron [cytosol]
   Genes: HJCGBEEI_03974 or HJCGBEEI_04044 or HJCGBEEI_03988

13. adenosine transport in via proton symport (periplasm) (ADNt2pp:2)
   adenosine [periplasm] + hydron [periplasm] <=> adenosine [cytosol] + hydron [cytosol]
   Genes: HJCGBEEI_02578

14. allantoin transport in via proton symport (periplasm) (ALLTNt2rpp)
   1-(5-hydroxy-2-oxo-2,3-dihydroimidazol-4-yl)urea [periplasm] + hydron [periplasm] <=> 1-(5-hydroxy-2-oxo-2,3-dihydroimidazol-4-yl)urea [cytosol] + hydron [cytosol]
   Genes: HJCGBEEI_00567

15. L-asparagine reversible transport via proton symport (periplasm) (ASNt2rpp)
   L-asparagine [periplasm] + hydron [periplasm] <=> L-asparagine [cytosol] + hydron [cytosol]
   Genes: HJCGBEEI_01587

16. L-fucose transport via proton symport (periplasm) (FUCtpp)
   alpha-L-fucose [periplasm] + hydron [periplasm] <=> alpha-L-fucose [cytosol] + hydron [cytosol]
   Genes: HJCGBEEI_03002

17. D-galactarte transport via proton symport, reversible (periplasm) (GALCTt2rpp)
   galactarate(2-) [periplasm] + hydron [periplasm] <=> galactarate(2-) [cytosol] + hydron [cytosol]
   Genes: HJCGBEEI_02990 or HJCGBEEI_03389

18. cytidine transport in via proton symport (periplasm) (CYTDt2pp:2)
   cytidine [periplasm] + hydron [periplasm] <=> cytidine [cytosol] + hydron [cytosol]
   Genes: HJCGBEEI_02578

19. acetate reversible transport via proton symport (periplasm) (ACt2rpp)
   acetate [periplasm] + hydron [periplasm] <=> acetate [cytosol] + hydron [cytosol]
   Genes: HJCGBEEI_00025

20. 2-dehydro-3-deoxy-D-gluconate transport via proton symport, reversible (periplasm) (DDGLCNt2rpp)
   2-dehydro-3-deoxy-D-gluconate [periplasm] + hydron [periplasm] <=> 2-dehydro-3-deoxy-D-gluconate [cytosol] + hydron [cytosol]
   Genes: HJCGBEEI_04255

21. Butyrate transport via proton symport, reversible (periplasm) (BUTt2rpp)
   butyrate [periplasm] + hydron [periplasm] <=> butyrate [cytosol] + hydron [cytosol]
   Genes: HJCGBEEI_02379

22. L-carnitine outward transport (H+ antiport) (CRNt2rpp)
   (R)-carnitine [periplasm] + hydron [periplasm] <=> (R)-carnitine [cytosol] + hydron [cytosol]
   Genes: HJCGBEEI_04475

23. D-carnitine outward transport (H+ antiport) (CRNDt2rpp)
   (S)-carnitine [periplasm] + hydron [periplasm] <=> (S)-carnitine [cytosol] + hydron [cytosol]
   Genes: HJCGBEEI_04475

24. L-carnitine/D-carnitine antiporter (periplasm) (CRNt8pp)
   (S)-carnitine [cytosol] + (R)-carnitine [periplasm] => (S)-carnitine [periplasm] + (R)-carnitine [cytosol]
   Genes: HJCGBEEI_00061

25. D-carnitine transport via ABC system (periplasm) (CRNDabcpp)
   ATP(4-) [cytosol] + (S)-carnitine [periplasm] + H2O [cytosol] => ADP(3-) [cytosol] + (S)-carnitine [cytosol] + hydron [cytosol] + phosphate [cytosol]
   Genes: GAP

26. cronobetaine outward transport (H+ antiport) (CTBTt2rpp)
   (E)-4-(trimethylammonio)but-2-enoate [periplasm] + hydron [periplasm] <=> (E)-4-(trimethylammonio)but-2-enoate [cytosol] + hydron [cytosol]
   Genes: HJCGBEEI_04475

27. phenylacetaldehyde reversible transport via proton symport (periplasm) (PACALDt2rpp)
   hydron [periplasm] + phenylacetaldehyde [periplasm] <=> hydron [cytosol] + phenylacetaldehyde [cytosol]

28. L-lactate reversible transport via proton symport (periplasm) (L_LACt2rpp)
   hydron [periplasm] + (S)-lactate [periplasm] <=> hydron [cytosol] + (S)-lactate [cytosol]
   Genes: HJCGBEEI_03919 or HJCGBEEI_03218

29. Indole transport via proton symport, irreversible (periplasm) (INDOLEt2pp)
   hydron [cytosol] + 3H-indole [cytosol] => hydron [periplasm] + 3H-indole [periplasm]
   Genes: (HJCGBEEI_03538 and HJCGBEEI_03537) and HJCGBEEI_03288

30. succinate transport via proton symport (2 H) (periplasm) (SUCCt2_2pp)
   2 hydron [periplasm] + succinate(2-) [periplasm] => 2 hydron [cytosol] + succinate(2-) [cytosol]
   Genes: HJCGBEEI_03830 or HJCGBEEI_00025

31. L-proline reversible transport via proton symport (periplasm) (PROt2rpp)
   hydron [periplasm] + L-proline [periplasm] <=> hydron [cytosol] + L-proline [cytosol]
   Genes: HJCGBEEI_04475 or HJCGBEEI_00449

32. D-glycerate transport via proton symport, reversible (periplasm) (GLYCAt2rpp)
   D-glycerate [periplasm] + hydron [periplasm] <=> D-glycerate [cytosol] + hydron [cytosol]
   Genes: HJCGBEEI_03389 or HJCGBEEI_02990

33. L-glutamate transport via proton symport, reversible (periplasm) (GLUt2rpp)
   L-glutamate(1-) [periplasm] + hydron [periplasm] <=> L-glutamate(1-) [cytosol] + hydron [cytosol]
   Genes: HJCGBEEI_04440

34. 4-aminobutyrate/glutamate antiport (periplasm) (GLUABUTt7pp)
   gamma-aminobutyric acid [cytosol] + L-glutamate(1-) [periplasm] <=> gamma-aminobutyric acid [periplasm] + L-glutamate(1-) [cytosol]
   Genes: HJCGBEEI_01628

35. 4-aminobutyrate transport in via proton symport (periplasm) (ABUTt2pp)
   gamma-aminobutyric acid [periplasm] + hydron [periplasm] => gamma-aminobutyric acid [cytosol] + hydron [cytosol]
   Genes: HJCGBEEI_02853

36. 3-hydroxycinnamic acid transport via proton symport, reversible (periplasm) (HCINNMt2rpp)
   trans-3-coumarate [periplasm] + hydron [periplasm] <=> trans-3-coumarate [cytosol] + hydron [cytosol]
   Genes: HJCGBEEI_00399

37. L-histidine reversible transport via proton symport (periplasm) (HISt2rpp)
   hydron [periplasm] + L-histidine zwitterion [periplasm] <=> hydron [cytosol] + L-histidine zwitterion [cytosol]
   Genes: HJCGBEEI_00137

38. D-galacturonate transport via proton symport, reversible (periplasm) (GALURt2rpp)
   aldehydo-D-galacturonate [periplasm] + hydron [periplasm] <=> aldehydo-D-galacturonate [cytosol] + hydron [cytosol]
   Genes: HJCGBEEI_04923

39. D-gluconate transport via proton symport, reversible (periplasm) (GLCNt2rpp)
   D-gluconate [periplasm] + hydron [periplasm] <=> D-gluconate [cytosol] + hydron [cytosol]
   Genes: HJCGBEEI_03721 or HJCGBEEI_03698

40. D-glucarate transport via proton symport, reversible (periplasm) (GLCRt2rpp)
   D-glucarate(2-) [periplasm] + hydron [periplasm] <=> D-glucarate(2-) [cytosol] + hydron [cytosol]
   Genes: HJCGBEEI_03389 or HJCGBEEI_02990

41. 3-phenylpropionate transport via proton symport, reversible (periplasm) (PPPNt2rpp)
   hydron [periplasm] + 3-phenylpropionate [periplasm] <=> hydron [cytosol] + 3-phenylpropionate [cytosol]
   Genes: HJCGBEEI_02732

42. D-glucuronate transport via proton symport, reversible (periplasm) (GLCURt2rpp)
   D-glucopyranuronate [periplasm] + hydron [periplasm] <=> D-glucopyranuronate [cytosol] + hydron [cytosol]
   Genes: HJCGBEEI_04255 or HJCGBEEI_04923

43. glycolate transport via proton symport, reversible (periplasm) (GLYCLTt2rpp)
   glycolate [periplasm] + hydron [periplasm] <=> glycolate [cytosol] + hydron [cytosol]
   Genes: HJCGBEEI_03919 or HJCGBEEI_03218

44. 3-(3-hydroxyphenyl)propionate transport via proton symport, reversible (periplasm) (HPPPNt2rpp)
   3-(3-hydroxyphenyl)propanoate [periplasm] + hydron [periplasm] <=> 3-(3-hydroxyphenyl)propanoate [cytosol] + hydron [cytosol]
   Genes: HJCGBEEI_00399

45. hexanoate transport via proton symport, reversible (periplasm) (HEXt2rpp)
   hydron [periplasm] + hexanoate [periplasm] <=> hydron [cytosol] + hexanoate [cytosol]
   Genes: HJCGBEEI_02379

46. D-lactate transport via proton symport (periplasm) (D_LACt2pp)
   hydron [periplasm] + (R)-lactate [periplasm] <=> hydron [cytosol] + (R)-lactate [cytosol]
   Genes: HJCGBEEI_03919 or HJCGBEEI_03218

47. L-phenylalanine reversible transport via proton symport (periplasm) (PHEt2rpp)
   hydron [periplasm] + L-phenylalanine zwitterion [periplasm] <=> hydron [cytosol] + L-phenylalanine zwitterion [cytosol]
   Genes: HJCGBEEI_00617 or HJCGBEEI_00137

48. 5-Methylthio-D-ribose transport via proton symport (periplasm) (5MTRtpp)
   S-methyl-5-thio-D-ribofuranose [cytosol] + hydron [cytosol] => S-methyl-5-thio-D-ribofuranose [periplasm] + hydron [periplasm]

49. thymidine transport in via proton symport (periplasm) (THMDt2pp)
   hydron [periplasm] + thymidine [periplasm] => hydron [cytosol] + thymidine [cytosol]
   Genes: HJCGBEEI_03201 or HJCGBEEI_02565

50. 3-hydroxypropionate transport via proton symport (periplasm) (3HPPtpp)
   3-hydroxypropionate [cytosol] + hydron [cytosol] => 3-hydroxypropionate [periplasm] + hydron [periplasm]

51. D-xylose transport in via proton symport (periplasm) (XYLt2pp)
   hydron [periplasm] + D-xylopyranose [periplasm] => hydron [cytosol] + D-xylopyranose [cytosol]
   Genes: HJCGBEEI_04383

52. p-aminobenzoyl glutamate:H+ symporter (4ABZGLUtr)
   N-(4-aminobenzoyl)-L-glutamate [periplasm] + hydron [periplasm] <=> N-(4-aminobenzoyl)-L-glutamate [cytosol] + hydron [cytosol]
   Genes: HJCGBEEI_01499

53. L-idonate transport via proton symport, reversible (periplasm) (IDONt2rpp), EC 3.6.3
   hydron [periplasm] + L-idonate [periplasm] <=> hydron [cytosol] + L-idonate [cytosol]
   Genes: GAP

54. D-fructuronate transport via proton symport, reversible (periplasm) (FRUURt2rpp)
   D-fructofuranuronate [periplasm] + hydron [periplasm] <=> D-fructofuranuronate [cytosol] + hydron [cytosol]
   Genes: GAP

55. 5-Dehydro-D-gluconate transport via proton symport, reversible (periplasm) (5DGLCNt2rpp)
   5-dehydro-D-gluconate [periplasm] + hydron [periplasm] <=> 5-dehydro-D-gluconate [cytosol] + hydron [cytosol]
   Genes: GAP

56. uridine transport in via proton symport (periplasm) (URIt2pp)
   hydron [periplasm] + uridine [periplasm] => hydron [cytosol] + uridine [cytosol]
   Genes: HJCGBEEI_02578

57. L-xylulose transport in via proton symport (periplasm) (XYLUt2pp)
   hydron [periplasm] + L-xylulose [periplasm] => hydron [cytosol] + L-xylulose [cytosol]
   Genes: HJCGBEEI_03889 and HJCGBEEI_03891 and HJCGBEEI_03892

58. N-acetylneuraminate proton symport (periplasm) (ACNAMt2pp)
   N-acetyl-beta-neuraminate [periplasm] + hydron [periplasm] => N-acetyl-beta-neuraminate [cytosol] + hydron [cytosol]
   Genes: HJCGBEEI_03496

59. adenosine transport in via proton symport (periplasm) (ADNt2pp)
   adenosine [periplasm] + hydron [periplasm] => adenosine [cytosol] + hydron [cytosol]
   Genes: HJCGBEEI_03201 or HJCGBEEI_02565

60. L-aspartate transport in via proton symport (periplasm) (ASPt2pp)
   L-aspartate(1-) [periplasm] + hydron [periplasm] => L-aspartate(1-) [cytosol] + hydron [cytosol]
   Genes: HJCGBEEI_04440

61. succinate:aspartate antiporter (periplasm) (SUCASPtpp)
   L-aspartate(1-) [periplasm] + succinate(2-) [cytosol] <=> L-aspartate(1-) [cytosol] + succinate(2-) [periplasm]
   Genes: HJCGBEEI_04529 or HJCGBEEI_04492 or HJCGBEEI_00672

62. L-aspartate uptake via facillitated diffusion (ASPtpp)
   L-aspartate(1-) [periplasm] <=> L-aspartate(1-) [cytosol]
   Genes: HJCGBEEI_01345

63. succinate:fumarate antiporter (periplasm) (SUCFUMtpp)
   fumarate(2-) [periplasm] + succinate(2-) [cytosol] <=> fumarate(2-) [cytosol] + succinate(2-) [periplasm]
   Genes: HJCGBEEI_04492 or HJCGBEEI_00672 or HJCGBEEI_04529

64. fumarate transport via diffusion in (periplasm) (FUMt1pp)
   fumarate(2-) [periplasm] <=> fumarate(2-) [cytosol]
   Genes: HJCGBEEI_01345

65. Tartrate/succinate antiporter (periplasm) (TARTRt7pp)
   succinate(2-) [cytosol] + L-tartrate(2-) [periplasm] <=> succinate(2-) [periplasm] + L-tartrate(2-) [cytosol]
   Genes: HJCGBEEI_03319

66. Succintate transport via proton symport (3 H) (periplasm) (SUCCt2_3pp)
   3 hydron [periplasm] + succinate(2-) [periplasm] => 3 hydron [cytosol] + succinate(2-) [cytosol]
   Genes: HJCGBEEI_04492 or HJCGBEEI_04529

67. Citrate transport via succinate antiport (periplasm) (CITt7pp)
   citrate(3-) [periplasm] + succinate(2-) [cytosol] => citrate(3-) [cytosol] + succinate(2-) [periplasm]
   Genes: HJCGBEEI_00663

68. citrate transport out via proton antiport (periplasm) (CITt3pp)
   citrate(3-) [cytosol] + hydron [periplasm] => citrate(3-) [periplasm] + hydron [cytosol]

69. succinate:malate antiporter (periplasm) (SUCMALtpp)
   (S)-malate(2-) [periplasm] + succinate(2-) [cytosol] <=> (S)-malate(2-) [cytosol] + succinate(2-) [periplasm]
   Genes: HJCGBEEI_04529 or HJCGBEEI_04492 or HJCGBEEI_00672

70. L-malate transport out via proton antiport (periplasm) (MALt3pp)
   hydron [periplasm] + (S)-malate(2-) [cytosol] => hydron [cytosol] + (S)-malate(2-) [periplasm]

71. Malate transport via proton symport (2 H) (periplasm) (MALt2_2pp)
   2 hydron [periplasm] + (S)-malate(2-) [periplasm] => 2 hydron [cytosol] + (S)-malate(2-) [cytosol]
   Genes: HJCGBEEI_03830

72. Malate transport via proton symport (3 H) (periplasm) (MALt2_3pp)
   3 hydron [periplasm] + (S)-malate(2-) [periplasm] => 3 hydron [cytosol] + (S)-malate(2-) [cytosol]
   Genes: HJCGBEEI_04492 or HJCGBEEI_04529

73. succinate:D-tartrate antiporter (periplasm) (SUCTARTtpp)
   succinate(2-) [cytosol] + D-tartrate(2-) [periplasm] <=> succinate(2-) [periplasm] + D-tartrate(2-) [cytosol]
   Genes: HJCGBEEI_04492

74. succinate transport via diffusion in (periplasm) (SUCCt1pp)
   succinate(2-) [periplasm] <=> succinate(2-) [cytosol]
   Genes: HJCGBEEI_01345

75. Aspartate transport via proton symport (2 H) (periplasm) (ASPt2_2pp)
   L-aspartate(1-) [periplasm] + 2 hydron [periplasm] => L-aspartate(1-) [cytosol] + 2 hydron [cytosol]
   Genes: HJCGBEEI_03830

76. L-asparate transport via proton symport (3 H) (periplasm) (ASPt2_3pp)
   L-aspartate(1-) [periplasm] + 3 hydron [periplasm] => L-aspartate(1-) [cytosol] + 3 hydron [cytosol]
   Genes: HJCGBEEI_04529 or HJCGBEEI_04492

77. deoxyguanosine transport in via proton symport (periplasm) (DGSNt2pp)
   2'-deoxyguanosine [periplasm] + hydron [periplasm] => 2'-deoxyguanosine [cytosol] + hydron [cytosol]
   Genes: HJCGBEEI_03201

78. deoxyinosine transport in via proton symport (periplasm) (DINSt2pp)
   2'-deoxyinosine [periplasm] + hydron [periplasm] => 2'-deoxyinosine [cytosol] + hydron [cytosol]
   Genes: HJCGBEEI_03201

79. deoxyuridine transport in via proton symport (periplasm) (DURIt2pp)
   2'-deoxyuridine [periplasm] + hydron [periplasm] => 2'-deoxyuridine [cytosol] + hydron [cytosol]
   Genes: HJCGBEEI_02565 or HJCGBEEI_03201

80. D-galactose transport in via proton symport (periplasm) (GALt2pp)
   alpha-D-galactose [periplasm] + hydron [periplasm] => alpha-D-galactose [cytosol] + hydron [cytosol]
   Genes: HJCGBEEI_03178

81. Fumarate transport via proton symport (2 H) (periplasm) (FUMt2_2pp)
   fumarate(2-) [periplasm] + 2 hydron [periplasm] => fumarate(2-) [cytosol] + 2 hydron [cytosol]
   Genes: HJCGBEEI_03830

82. Fumarate transport via proton symport (3 H) (periplasm) (FUMt2_3pp)
   fumarate(2-) [periplasm] + 3 hydron [periplasm] => fumarate(2-) [cytosol] + 3 hydron [cytosol]
   Genes: HJCGBEEI_04529 or HJCGBEEI_04492 or HJCGBEEI_00672

83. cytosine transport in via proton symport (periplasm) (CSNt2pp)
   cytosine [periplasm] + hydron [periplasm] => cytosine [cytosol] + hydron [cytosol]
   Genes: HJCGBEEI_00378

84. Cyanate transport via proton symport (periplasm) (CYNTt2pp)
   cyanate [periplasm] + hydron [periplasm] => cyanate [cytosol] + hydron [cytosol]
   Genes: HJCGBEEI_00384

85. cytidine transport in via proton symport (periplasm) (CYTDt2pp)
   cytidine [periplasm] + hydron [periplasm] => cytidine [cytosol] + hydron [cytosol]
   Genes: HJCGBEEI_02565 or HJCGBEEI_03201

86. deoxyadenosine transport in via proton symport (periplasm) (DADNt2pp)
   2'-deoxyadenosine [periplasm] + hydron [periplasm] => 2'-deoxyadenosine [cytosol] + hydron [cytosol]
   Genes: HJCGBEEI_02565 or HJCGBEEI_03201

87. deoxycytidine transport in via proton symport (periplasm) (DCYTt2pp)
   2'-deoxycytidine [periplasm] + hydron [periplasm] => 2'-deoxycytidine [cytosol] + hydron [cytosol]
   Genes: HJCGBEEI_02565 or HJCGBEEI_03201

88. Lysine/Cadaverine antiporter (periplasm) (CADVtpp)
   cadaverine(2+) [cytosol] + hydron [periplasm] + L-lysinium(1+) [periplasm] => cadaverine(2+) [periplasm] + hydron [cytosol] + L-lysinium(1+) [cytosol]
   Genes: HJCGBEEI_04503

89. L-lysine transport out via proton antiport (cytoplasm to periplasm) (LYSt3pp)
   hydron [periplasm] + L-lysinium(1+) [cytosol] => hydron [cytosol] + L-lysinium(1+) [periplasm]
   Genes: HJCGBEEI_03150 or HJCGBEEI_00987

90. L-lysine transport via ABC system (periplasm) (LYSabcpp), EC 3.6.3.21
   ATP(4-) [cytosol] + H2O [cytosol] + L-lysinium(1+) [periplasm] => ADP(3-) [cytosol] + hydron [cytosol] + L-lysinium(1+) [cytosol] + phosphate [cytosol]
   Genes: HJCGBEEI_02480 and HJCGBEEI_02478 and HJCGBEEI_02482 and HJCGBEEI_02479

91. L-lysine transport in via proton symport (periplasm) (LYSt2pp)
   hydron [periplasm] + L-lysinium(1+) [periplasm] => hydron [cytosol] + L-lysinium(1+) [cytosol]
   Genes: HJCGBEEI_02302

92. enterochelin transport (secretion) (FEENTERtpp)
   enterobactin [cytosol] + hydron [periplasm] => enterobactin [periplasm] + hydron [cytosol]
   Genes: HJCGBEEI_00636

93. putrescine transport in via proton symport (PTRCt2pp)
   hydron [periplasm] + 1,4-butanediammonium [periplasm] => hydron [cytosol] + 1,4-butanediammonium [cytosol]
   Genes: HJCGBEEI_00740 or HJCGBEEI_01452 or HJCGBEEI_02187

94. putrescine/ornithine antiporter (periplasm) (PTRCORNt7pp)
   L-ornithinium(1+) [cytosol] + 1,4-butanediammonium [periplasm] <=> L-ornithinium(1+) [periplasm] + 1,4-butanediammonium [cytosol]
   Genes: HJCGBEEI_00740

95. ornithine transport via ABC system (periplasm) (ORNabcpp), EC 3.6.3.21
   ATP(4-) [cytosol] + H2O [cytosol] + L-ornithinium(1+) [periplasm] => ADP(3-) [cytosol] + hydron [cytosol] + L-ornithinium(1+) [cytosol] + phosphate [cytosol]
   Genes: HJCGBEEI_02479 and HJCGBEEI_02480 and HJCGBEEI_02478 and HJCGBEEI_02482

96. arginine/ornithine antiporter (periplasm) (ARGORNt7pp)
   L-argininium(1+) [periplasm] + L-ornithinium(1+) [cytosol] <=> L-argininium(1+) [cytosol] + L-ornithinium(1+) [periplasm]
   Genes: HJCGBEEI_01717

97. Arginine/agmatine antiport (periplasm) (ARGAGMt7pp)
   agmatinium(2+) [cytosol] + L-argininium(1+) [periplasm] <=> agmatinium(2+) [periplasm] + L-argininium(1+) [cytosol]
   Genes: HJCGBEEI_04480

98. L-arginine transport out via proton antiport (cytoplasm to periplasm) (ARGt3pp)
   L-argininium(1+) [cytosol] + hydron [periplasm] => L-argininium(1+) [periplasm] + hydron [cytosol]
   Genes: HJCGBEEI_03150

99. L-arginine transport via ABC system (periplasm) (ARGabcpp), EC 3.6.3.21
   L-argininium(1+) [periplasm] + ATP(4-) [cytosol] + H2O [cytosol] => ADP(3-) [cytosol] + L-argininium(1+) [cytosol] + hydron [cytosol] + phosphate [cytosol]
   Genes: (HJCGBEEI_02480 and HJCGBEEI_02478 and HJCGBEEI_02482 and HJCGBEEI_02479) or (HJCGBEEI_00975 and HJCGBEEI_00971 and HJCGBEEI_00974 and HJCGBEEI_00973 and HJCGBEEI_00972)

100. Lipoate transport via proton symport (periplasm) (LIPOt2pp)
   hydron [periplasm] + (R)-lipoic acid [periplasm] => hydron [cytosol] + (R)-lipoic acid [cytosol]

101. shikimate transport in via proton symport (periplasm) (SKMt2pp)
   hydron [periplasm] + shikimate [periplasm] => hydron [cytosol] + shikimate [cytosol]
   Genes: HJCGBEEI_02123

102. melibiose transport in via symport (periplasm) (MELIBt2pp)
   hydron [periplasm] + melibiose [periplasm] => hydron [cytosol] + melibiose [cytosol]
   Genes: HJCGBEEI_04488 or HJCGBEEI_00386

103. melibiose transport in via antiport (periplasm) (MELIBt3ipp)
   hydron [periplasm] + melibiose [cytosol] => hydron [cytosol] + melibiose [periplasm]
   Genes: HJCGBEEI_01678

104. L-rhamnose transport via proton symport (periplasm) (RMNtpp)
   hydron [periplasm] + L-rhamnopyranose [periplasm] => hydron [cytosol] + L-rhamnopyranose [cytosol]
   Genes: HJCGBEEI_04253

105. inosine transport in via proton symport (periplasm) (INSt2pp)
   hydron [periplasm] + inosine [periplasm] => hydron [cytosol] + inosine [cytosol]
   Genes: HJCGBEEI_03201 or HJCGBEEI_02578 or HJCGBEEI_02565

106. inosine transport out via proton antiport (perisplasm) (INSt3pp)
   hydron [periplasm] + inosine [cytosol] => hydron [cytosol] + inosine [periplasm]
   Genes: HJCGBEEI_03984

107. L-Lyxose transport via proton symport (periplasm) (LYXt2pp)
   hydron [periplasm] + L-lyxopyranose [periplasm] => hydron [cytosol] + L-lyxopyranose [cytosol]
   Genes: HJCGBEEI_04253

108. Lactose transport via proton aniport (periplasm) (LCTSt3ipp)
   hydron [periplasm] + lactose [cytosol] => hydron [cytosol] + lactose [periplasm]
   Genes: HJCGBEEI_01678 or HJCGBEEI_02318 or HJCGBEEI_00094

109. Lactose transport via proton symport (periplasm) (LCTStpp)
   hydron [periplasm] + lactose [periplasm] => hydron [cytosol] + lactose [cytosol]
   Genes: HJCGBEEI_00386

110. D-glucose transport in via proton symport (periplasm) (GLCt2pp)
   D-glucopyranose [periplasm] + hydron [periplasm] => D-glucopyranose [cytosol] + hydron [cytosol]
   Genes: HJCGBEEI_03178

111. xanthine transport in via proton symport (periplasm) (XANt2pp)
   hydron [periplasm] + 7H-xanthine [periplasm] => hydron [cytosol] + 7H-xanthine [cytosol]
   Genes: HJCGBEEI_03103 or HJCGBEEI_03974 or HJCGBEEI_03108

112. xanthine reversible transport (periplasm) (XANtpp)
   7H-xanthine [periplasm] <=> 7H-xanthine [cytosol]

113. guanine transport in via proton symport (periplasm) (GUAt2pp)
   guanine [periplasm] + hydron [periplasm] => guanine [cytosol] + hydron [cytosol]
   Genes: HJCGBEEI_03974

114. Guanine transport via diffusion (periplasm) (GUAtpp)
   guanine [periplasm] <=> guanine [cytosol]
   Genes: HJCGBEEI_03105 or HJCGBEEI_04422

115. formate transport via proton symport (uptake only, periplasm) (FORt2pp)
   formate [periplasm] + hydron [periplasm] => formate [cytosol] + hydron [cytosol]
   Genes: HJCGBEEI_01023 or HJCGBEEI_02676

116. formate transport via diffusion (cytoplasm to periplasm) (FORtppi)
   formate [cytosol] => formate [periplasm]
   Genes: HJCGBEEI_01023 or HJCGBEEI_02676

117. manganese (Mn+2) transport in via proton symport (periplasm) (MNt2pp)
   hydron [periplasm] + manganese(2+) [periplasm] => hydron [cytosol] + manganese(2+) [cytosol]
   Genes: HJCGBEEI_02564

118. manganese transport in via permease (no H+) (MN2tpp:2)
   manganese(2+) [cytosol] => manganese(2+) [periplasm]
   Genes: HJCGBEEI_01944

119. L-homoserineserine efflux via proton symport (HOMt2pp)
   hydron [periplasm] + L-homoserine [cytosol] => hydron [cytosol] + L-homoserine [periplasm]
   Genes: HJCGBEEI_00907 or HJCGBEEI_04159

120. uracil transport in via proton symport (periplasm) (URAt2pp)
   hydron [periplasm] + uracil [periplasm] => hydron [cytosol] + uracil [cytosol]
   Genes: HJCGBEEI_02681 or HJCGBEEI_01138

121. uracil export via facillitated diffusion (periplasm) (URAtpp)
   uracil [cytosol] => uracil [periplasm]

122. guanosine transport in via proton symport (periplasm) (GSNt2pp)
   guanosine [periplasm] + hydron [periplasm] => guanosine [cytosol] + hydron [cytosol]
   Genes: HJCGBEEI_03201

123. guanosine transport out via proton antiport (periplasm) (GSNt3pp)
   guanosine [cytosol] + hydron [periplasm] => guanosine [periplasm] + hydron [cytosol]
   Genes: HJCGBEEI_03984

124. 2,3-diaminopropionate transport in via proton symport (__Ecoli_panGEMs__23DAPPAt2pp)
   2,3-diaminopropionate [periplasm] + hydron [periplasm] => 2,3-diaminopropionate [cytosol] + hydron [cytosol]

125. Glycine betaine transport via proton symport (periplasm) (GLYBt2pp)
   glycine betaine [periplasm] + hydron [periplasm] => glycine betaine [cytosol] + hydron [cytosol]
   Genes: HJCGBEEI_01921 or HJCGBEEI_04475

126. Glycine betaine transport via proton antiport (periplasm) (GLYBt3pp)
   glycine betaine [cytosol] + hydron [periplasm] => glycine betaine [periplasm] + hydron [cytosol]
   Genes: GAP

127. Glycine betaine transport via ABC system (periplasm) (GLYBabcpp)
   ATP(4-) [cytosol] + glycine betaine [periplasm] + H2O [cytosol] => ADP(3-) [cytosol] + glycine betaine [cytosol] + hydron [cytosol] + phosphate [cytosol]
   Genes: GAP

128. D-galactonate transport via proton symport (periplasm) (GALCTNt2pp)
   D-galactonate [periplasm] + hydron [periplasm] => D-galactonate [cytosol] + hydron [cytosol]
   Genes: HJCGBEEI_04020

129. D-serine transport in via proton symport (periplasm) (DSERt2pp)
   hydron [periplasm] + D-serine [periplasm] => hydron [cytosol] + D-serine [cytosol]
   Genes: HJCGBEEI_04617

130. L-threonine efflux transport via proton antiport (periplasm) (THRt2pp)
   hydron [periplasm] + L-threonine zwitterion [cytosol] => hydron [cytosol] + L-threonine zwitterion [periplasm]
   Genes: HJCGBEEI_00907 or HJCGBEEI_04158

131. L-threonine transport via ABC system (periplasm) (THRabcpp)
   ATP(4-) [cytosol] + H2O [cytosol] + L-threonine zwitterion [periplasm] => ADP(3-) [cytosol] + hydron [cytosol] + phosphate [cytosol] + L-threonine zwitterion [cytosol]
   Genes: HJCGBEEI_03740 and HJCGBEEI_03739 and HJCGBEEI_03748 and HJCGBEEI_03743 and HJCGBEEI_03738

132. L-threonine  via sodium symport (periplasm) (THRt4pp)
   sodium(1+) [periplasm] + L-threonine zwitterion [periplasm] => sodium(1+) [cytosol] + L-threonine zwitterion [cytosol]
   Genes: HJCGBEEI_03353

133. L-threonine reversible transport via proton symport (periplasm) (THRt2rpp)
   hydron [periplasm] + L-threonine zwitterion [periplasm] => hydron [cytosol] + L-threonine zwitterion [cytosol]
   Genes: HJCGBEEI_03380

134. Orotate transport via proton symport (2 H) (periplasm) (OROTt2_2pp)
   2 hydron [periplasm] + orotate [periplasm] => 2 hydron [cytosol] + orotate [cytosol]
   Genes: HJCGBEEI_03830

135. D-Malate transport via proton symport (2 H) (periplasm) (MALDt2_2pp)
   2 hydron [periplasm] + (R)-malate(2-) [periplasm] => 2 hydron [cytosol] + (R)-malate(2-) [cytosol]
   Genes: HJCGBEEI_03830

136. L-phenylalanine transport out (periplasm) (PHEtipp)
   L-phenylalanine zwitterion [cytosol] => L-phenylalanine zwitterion [periplasm]
   Genes: HJCGBEEI_01607

137. L-tyrosine transport out (periplasm) (TYRtipp)
   L-tyrosine [cytosol] => L-tyrosine [periplasm]
   Genes: HJCGBEEI_01607

138. L-tryptophan transport out (periplasm) (TRPtipp)
   L-tryptophan zwitterion [cytosol] => L-tryptophan zwitterion [periplasm]
   Genes: HJCGBEEI_01607

139. NMN transport via NMN glycohydrolase (periplasm) (NMNt7pp), EC 3.2.2.14
   H2O [cytosol] + NMN(-) [periplasm] => hydron [cytosol] + nicotinamide [cytosol] + D-ribofuranose 5-phosphate(2-) [cytosol]

140. trehalose transport via PEP:Pyr PTS (periplasm) (TREptspp), EC 2.7.1.69
   phosphonatoenolpyruvate [cytosol] + alpha,alpha-trehalose [periplasm] => pyruvate [cytosol] + alpha,alpha-trehalose 6-phosphate(2-) [cytosol]
   Genes: HJCGBEEI_02591 and HJCGBEEI_04646 and HJCGBEEI_02590 and HJCGBEEI_02589